S-methyl-5'-thioadenosine degradation IV in an organism or community that the file does not name
Subsystem of GCA_003697165.2 (dienerlab/2026_strain_course), a genome-scale metabolic model of an organism or community that the file does not name. It holds 4 reactions and 1 gene.

1. S-Adenosyl-L-homocysteine homocysteinylribohydrolase, EC 3.2.2.9
   H2O + S-Adenosyl-homocysteine <-> Adenine + S-Ribosylhomocysteine  (cytosol)
   Genes: CP033092_2_3609

2. Methylthioadenosine methylthioribohydrolase, EC 3.2.2.9
   H2O + 5-Methylthioadenosine <-> Adenine + 5-Methylthio-D-ribose  (cytosol)
   Genes: CP033092_2_3609

3. 5'-deoxyadenosine nuclosidase, EC 3.2.2.9
   H2O + 5'-Deoxyadenosine <-> Adenine + 5'-deoxyribose  (cytosol)
   Genes: CP033092_2_3609

4. 5'-deoxyadenosine nuclosidase, EC 3.2.2.9
   H2O + 5'-Deoxyadenosine <-> Adenine + 5-Deoxy-D-ribose  (cytosol)
   Genes: CP033092_2_3609